GCF_000154205.1_ASM15420v1_genomic (zimmmermann-kogadeeva-group/GEMsembler): sucrose biosynthesis III
Organism: an organism or community that the file does not name
4 reactions and 1 gene.

reaction | equation | compartment | EC | gene rule | PMID
rxn00558_c0: D-glucose-6-phosphate aldose-ketose-isomerase | D-glucose-6-phosphate <=> D-fructose-6-phosphate | cytosol | 5.3.1.9 | NZ_DS362242.1_164379_165710 | -
rxn02380_c0: beta-D-Glucose 6-phosphate ketol-isomerase | beta-D-Glucose 6-phosphate <=> D-fructose-6-phosphate | cytosol | 5.3.1.9 | NZ_DS362242.1_164379_165710 | -
rxn01977_c0: alpha-D-Glucose 6-phosphate ketol-isomerase | D-glucose-6-phosphate <=> beta-D-Glucose 6-phosphate | cytosol | 5.3.1.9 | NZ_DS362242.1_164379_165710 | -
rxn15364_c0: alpha-D-Glucose 6-phosphate ketol-isomerase | 6-O-phosphonato-alpha-D-glucopyranose <=> 6-O-phosphonato-beta-D-fructofuranose | cytosol | 5.3.1.9 | NZ_DS362242.1_164379_165710 | -